A KEGG organism pathway
Organism: Vibrio vulnificus CMCP6 (Prokaryotes > Bacteria > other Gammaproteobacteria > Vibrio)
Projected from a reference pathway through KEGG orthologs, so not all of it need apply to this organism.

Reaction sequence 1
1. Pantothenate => D-4'-Phosphopantothenate. ATP + Pantothenate <=> ADP + D-4'-Phosphopantothenate (R03018, EC 2.7.1.33). Catalysed by type I pantothenate kinase: coaA (VV1_1200).
2. D-4'-Phosphopantothenate => (R)-4'-Phosphopantothenoyl-L-cysteine. CTP + D-4'-Phosphopantothenate + L-Cysteine <=> CMP + Diphosphate + (R)-4'-Phosphopantothenoyl-L-cysteine (R04231, EC 6.3.2.5). Catalysed by phosphopantothenoylcysteine decarboxylase / phosphopantothenate---cysteine ligase: coaBC (VV1_0828).
3. (R)-4'-Phosphopantothenoyl-L-cysteine => Pantetheine 4'-phosphate. (R)-4'-Phosphopantothenoyl-L-cysteine <=> Pantetheine 4'-phosphate + CO2 (R03269, EC 4.1.1.36). Catalysed by phosphopantothenoylcysteine decarboxylase / phosphopantothenate---cysteine ligase: coaBC.
4. Pantetheine 4'-phosphate <=> Dephospho-CoA. ATP + Pantetheine 4'-phosphate <=> Diphosphate + Dephospho-CoA (R03035, EC 2.7.7.3). Catalysed by pantetheine-phosphate adenylyltransferase: coaD (VV1_0819).
5. Dephospho-CoA => CoA. ATP + Dephospho-CoA <=> ADP + CoA (R00130, EC 2.7.1.24). Catalysed by dephospho-CoA kinase: coaE (VV1_1622).

Reaction sequence 2
1. L-Valine <=> 3-Methyl-2-oxobutanoic acid. L-Valine + 2-Oxoglutarate <=> 3-Methyl-2-oxobutanoic acid + L-Glutamate (R01214, EC 2.6.1.42). Catalysed by branched-chain amino acid aminotransferase: ilvE (VV1_1030).
2. 3-Methyl-2-oxobutanoic acid => 2-Dehydropantoate. 5,10-Methylenetetrahydrofolate + 3-Methyl-2-oxobutanoic acid + H2O <=> Tetrahydrofolate + 2-Dehydropantoate (R01226, EC 2.1.2.11). Catalysed by 3-methyl-2-oxobutanoate hydroxymethyltransferase: panB (VV1_1643).
3. 2-Dehydropantoate <=> (R)-Pantoate. (R)-Pantoate + NADP+ <=> 2-Dehydropantoate + NADPH + H+ (R02472, EC 1.1.1.169). Catalysed by 2-dehydropantoate 2-reductase: panE (VV1_1810).
4. New starting compound: L-Aspartate => beta-Alanine. L-Aspartate <=> beta-Alanine + CO2 (R00489, EC 4.1.1.11). Catalysed by aspartate 1-decarboxylase: VV1_2824.
5. (R)-Pantoate + beta-Alanine => Pantothenate. ATP + (R)-Pantoate + beta-Alanine <=> AMP + Diphosphate + Pantothenate (R02473, EC 6.3.2.1). Catalysed by pantoate--beta-alanine ligase: panC (VV1_1642).

Further reactions
- Pantetheine 4'-phosphate <=> Dephospho-CoA. Dephospho-CoA + H2O <=> Pantetheine 4'-phosphate + AMP (R03036, EC 3.6.1.9). Catalysed by nucleoside triphosphate diphosphatase: VV1_1577.
- CoA + Apo-[acyl-carrier protein] => Acyl-carrier protein + Adenosine 3',5'-bisphosphate. CoA + Apo-[acyl-carrier protein] <=> Adenosine 3',5'-bisphosphate + Acyl-carrier protein (R01625, EC 2.7.8.7). Catalysed by holo-[acyl-carrier protein] synthase: VV1_1569.
- Acyl-carrier protein => Pantetheine 4'-phosphate + Apo-[acyl-carrier protein]. Acyl-carrier protein + H2O <=> Pantetheine 4'-phosphate + Apo-[acyl-carrier protein] (R01623, EC 3.1.4.14). Catalysed by acyl carrier protein phosphodiesterase: VV2_0226.
- Pyruvate => (S)-2-Acetolactate. (S)-2-Acetolactate + CO2 <=> 2 Pyruvate (R00226, EC 2.2.1.6). Catalysed by acetolactate synthase I/II/III large subunit: ilvB (VV1_0648), ilvB (VV1_1032); acetolactate synthase I/III small subunit: ilvN (VV1_0647); acetolactate synthase II small subunit: VV1_1031.
- (S)-2-Acetolactate => (R)-2,3-Dihydroxy-3-methylbutanoate. (R)-2,3-Dihydroxy-3-methylbutanoate + NADP+ <=> (S)-2-Acetolactate + NADPH + H+ (R04439, EC 1.1.1.86). Catalysed by ketol-acid reductoisomerase: ilvC (VV1_1077).
- (R)-2,3-Dihydroxy-3-methylbutanoate => 3-Methyl-2-oxobutanoic acid. (R)-2,3-Dihydroxy-3-methylbutanoate <=> 3-Methyl-2-oxobutanoic acid + H2O (R04441, EC 4.2.1.9). Catalysed by dihydroxy-acid dehydratase: ilvD (VV1_1029).
- Pantetheine => Pantetheine 4'-phosphate. ATP + Pantetheine <=> ADP + Pantetheine 4'-phosphate (R02971, EC 2.7.1.33). Catalysed by type I pantothenate kinase: coaA.
- N-((R)-Pantothenoyl)-L-cysteine => (R)-4'-Phosphopantothenoyl-L-cysteine. ATP + N-((R)-Pantothenoyl)-L-cysteine <=> ADP + (R)-4'-Phosphopantothenoyl-L-cysteine (R04391, EC 2.7.1.33). Catalysed by type I pantothenate kinase: coaA.

This pathway is Pantothenate and CoA biosynthesis - Vibrio vulnificus CMCP6.
KEGG pathway vvu00770
Class: Metabolism > Metabolism of cofactors and vitamins

Modules complete in this genome
- Valine/isoleucine biosynthesis, pyruvate => valine / 2-oxobutanoate => isoleucine (M00019)
- Coenzyme A biosynthesis, pantothenate => CoA (M00120)
